Shewanella_baltica_S15_bc12_testmultiplegenomes (TheMEMOLab/SalmonMicrobialGenomeAtlas_SMGA): Alanine, aspartate and glutamate metabolism
Organism: Shewanella baltica
21 reactions and 38 genes.
The model file names no subsystems; reactions are grouped by the subsystem or pathway that their identifiers have in BiGG, VMH, KEGG or MetaCyc, so a group may be only a fragment of its pathway.

- 2 ATP + H2O + CO2 + Ammonium => 3 H+ + 2 ADP + Phosphate + Carbamoyl phosphate in the cytosol. Carbon dioxide ammonia ligase ADP forming carbamate phosphorylating (EC 6.3.4.16, 6.3.4.16-), encoded by Shewanella_baltica_S15_bc12__testmultiplegenomes.RAST.CDS.1185.
- L-Alanine + Glyoxylate <=> Pyruvate + Glycine in the cytosol. L Alanine glyoxylate aminotransferase (EC 2.6.1.44), encoded by Shewanella_baltica_S15_bc12__testmultiplegenomes.RAST.CDS.341.
- 2-Oxoglutarate + L-Alanine <=> Pyruvate + L-Glutamate in the cytosol. L Alanine 2 oxoglutarate aminotransferase (EC 2.6.1.2), encoded by Shewanella_baltica_S15_bc12__testmultiplegenomes.RAST.CDS.2162.
- NADP+ + 2 L-Glutamate <=> H+ + NADPH + 2-Oxoglutarate + L-Glutamine in the cytosol. L Glutamate NADP plus oxidoreductase transaminating (EC 1.4.1.13), encoded by Shewanella_baltica_S15_bc12__testmultiplegenomes.RAST.CDS.1215 and (Shewanella_baltica_S15_bc12__testmultiplegenomes.RAST.CDS.740 or Shewanella_baltica_S15_bc12__testmultiplegenomes.RAST.CDS.3813 or Shewanella_baltica_S15_bc12__testmultiplegenomes.RAST.CDS.4290 or Shewanella_baltica_S15_bc12__testmultiplegenomes.RAST.CDS.1216 or Shewanella_baltica_S15_bc12__testmultiplegenomes.RAST.CDS.1008 or Shewanella_baltica_S15_bc12__testmultiplegenomes.RAST.CDS.1700 or Shewanella_baltica_S15_bc12__testmultiplegenomes.RAST.CDS.4386 or Shewanella_baltica_S15_bc12__testmultiplegenomes.RAST.CDS.4477 or Shewanella_baltica_S15_bc12__testmultiplegenomes.RAST.CDS.295 or Shewanella_baltica_S15_bc12__testmultiplegenomes.RAST.CDS.296).
- H2O + NAD+ + L-Glutamate <=> H+ + Ammonium + NADH + 2-Oxoglutarate in the cytosol. L glutamate NAD plus oxidoreductase deaminating (EC 1.4.1.2, 1.4.1.3, 1.4.1.4), encoded by Shewanella_baltica_S15_bc12__testmultiplegenomes.RAST.CDS.2539.
- H2O + NADP+ + L-Glutamate <=> H+ + Ammonium + NADPH + 2-Oxoglutarate in the cytosol. L Glutamate NADP plus oxidoreductase deaminating (EC 1.4.1.3, 1.4.1.4), encoded by (Shewanella_baltica_S15_bc12__testmultiplegenomes.RAST.CDS.4386 or Shewanella_baltica_S15_bc12__testmultiplegenomes.RAST.CDS.4477 or Shewanella_baltica_S15_bc12__testmultiplegenomes.RAST.CDS.295 or Shewanella_baltica_S15_bc12__testmultiplegenomes.RAST.CDS.296 or Shewanella_baltica_S15_bc12__testmultiplegenomes.RAST.CDS.3813 or Shewanella_baltica_S15_bc12__testmultiplegenomes.RAST.CDS.740 or Shewanella_baltica_S15_bc12__testmultiplegenomes.RAST.CDS.1216 or Shewanella_baltica_S15_bc12__testmultiplegenomes.RAST.CDS.4290 or Shewanella_baltica_S15_bc12__testmultiplegenomes.RAST.CDS.1700 or Shewanella_baltica_S15_bc12__testmultiplegenomes.RAST.CDS.1008) or Shewanella_baltica_S15_bc12__testmultiplegenomes.RAST.CDS.1215.
- 2-Oxoglutarate + L-Aspartate <=> L-Glutamate + Oxaloacetate in the cytosol. L Aspartate 2 oxoglutarate aminotransferase (EC 2.6.1.1), encoded by Shewanella_baltica_S15_bc12__testmultiplegenomes.RAST.CDS.2187 or (Shewanella_baltica_S15_bc12__testmultiplegenomes.RAST.CDS.3524 or Shewanella_baltica_S15_bc12__testmultiplegenomes.RAST.CDS.2374 or Shewanella_baltica_S15_bc12__testmultiplegenomes.RAST.CDS.2187 or Shewanella_baltica_S15_bc12__testmultiplegenomes.RAST.CDS.2472).
- ATP + Ammonium + L-Glutamate => H+ + ADP + Phosphate + L-Glutamine in the cytosol. L Glutamate ammonia ligase ADP forming (EC 6.3.1.2), encoded by Shewanella_baltica_S15_bc12__testmultiplegenomes.RAST.CDS.2165 or Shewanella_baltica_S15_bc12__testmultiplegenomes.RAST.CDS.4346.
- H2O + L-Glutamine => Ammonium + L-Glutamate in the cytosol. L Glutamine amidohydrolase (EC 3.5.1.2, 3.5.1.38, 6.3.5.4), encoded by Shewanella_baltica_S15_bc12__testmultiplegenomes.RAST.CDS.1342 or Shewanella_baltica_S15_bc12__testmultiplegenomes.RAST.CDS.999 or Shewanella_baltica_S15_bc12__testmultiplegenomes.RAST.CDS.998.
- H+ + L-Glutamate => CO2 + 4-Aminobutanoate in the cytosol. L glutamate 1 carboxy lyase 4 aminobutanoate forming (EC 4.1.1.15), encoded by Shewanella_baltica_S15_bc12__testmultiplegenomes.RAST.CDS.1607.
- L-Glutamine + D-Fructose 6-phosphate <=> L-Glutamate + D-Glucosamine 6-phosphate in the cytosol. L glutamine D fructose 6 phosphate isomerase deaminating (EC 2.6.1.16), encoded by Shewanella_baltica_S15_bc12__testmultiplegenomes.RAST.CDS.4700.
- ATP + H2O + L-Glutamine + L-Aspartate => 2 H+ + Diphosphate + AMP + L-Glutamate + L-Asparagine in the cytosol. L aspartate L glutamine amido ligase AMP forming (EC 6.3.5.4), encoded by Shewanella_baltica_S15_bc12__testmultiplegenomes.RAST.CDS.1826.
- H2O + L-Asparagine => Ammonium + L-Aspartate in the cytosol. L Asparagine amidohydrolase (EC 3.5.1.1, 3.5.1.38), encoded by Shewanella_baltica_S15_bc12__testmultiplegenomes.RAST.CDS.2389 or Shewanella_baltica_S15_bc12__testmultiplegenomes.RAST.CDS.3934.
- H2O + O2 + L-Aspartate => Ammonium + Hydrogen peroxide + Oxaloacetate in the cytosol. L Aspartic acid oxygen oxidoreductase deaminating (EC 1.4.3.16, 1.4.3.2), encoded by Shewanella_baltica_S15_bc12__testmultiplegenomes.RAST.CDS.1234 or Shewanella_baltica_S15_bc12__testmultiplegenomes.RAST.CDS.1235.
- L-Aspartate <=> Ammonium + Fumarate in the cytosol. L Aspartate ammonia lyase (EC 3.5.1.38, 4.3.1.1), encoded by Shewanella_baltica_S15_bc12__testmultiplegenomes.RAST.CDS.3935.
- N(omega)-(L-Arginino)succinate <=> Fumarate + L-Arginine in the cytosol. 2 Nomega L argininosuccinate arginine lyase fumarate forming (EC 4.3.2.1), encoded by Shewanella_baltica_S15_bc12__testmultiplegenomes.RAST.CDS.252.
- ATP + L-Aspartate + L-Citrulline => 2 H+ + Diphosphate + AMP + N(omega)-(L-Arginino)succinate in the cytosol. L Citrulline L aspartate ligase AMP forming (EC 6.3.4.5), encoded by Shewanella_baltica_S15_bc12__testmultiplegenomes.RAST.CDS.251.
- H2O + NAD+ + L-Alanine <=> H+ + Ammonium + Pyruvate + NADH in the cytosol. L Alanine NAD plus oxidoreductase deaminating (EC 1.4.1.1), encoded by Shewanella_baltica_S15_bc12__testmultiplegenomes.RAST.CDS.2288.
- 2 H2O + NADP+ + 1-Pyrroline-5-carboxylate => H+ + NADPH + L-Glutamate in the cytosol. S 1 pyrroline 5 carboxylate NADP plus oxidoreductase (EC 1.5.1.12), encoded by Shewanella_baltica_S15_bc12__testmultiplegenomes.RAST.CDS.3642.
- H2O + NAD+ + Succinic semialdehyde => 2 H+ + NADH + Succinate in the cytosol. Succinate semialdehyde NAD plus oxidoreductase (EC 1.2.1.16, 1.2.1.24), encoded by Shewanella_baltica_S15_bc12__testmultiplegenomes.RAST.CDS.3529.
- H2O + NADP+ + Succinic semialdehyde => 2 H+ + NADPH + Succinate in the cytosol. Succinate semialdehyde NADP plus oxidoreductase (EC 1.2.1.16, 1.2.1.79), encoded by Shewanella_baltica_S15_bc12__testmultiplegenomes.RAST.CDS.3332.

Genes: Shewanella_baltica_S15_bc12__testmultiplegenomes.RAST.CDS.1215, Shewanella_baltica_S15_bc12__testmultiplegenomes.RAST.CDS.740, Shewanella_baltica_S15_bc12__testmultiplegenomes.RAST.CDS.3813, Shewanella_baltica_S15_bc12__testmultiplegenomes.RAST.CDS.4290, Shewanella_baltica_S15_bc12__testmultiplegenomes.RAST.CDS.1216, Shewanella_baltica_S15_bc12__testmultiplegenomes.RAST.CDS.1008, Shewanella_baltica_S15_bc12__testmultiplegenomes.RAST.CDS.1700, Shewanella_baltica_S15_bc12__testmultiplegenomes.RAST.CDS.4386, Shewanella_baltica_S15_bc12__testmultiplegenomes.RAST.CDS.4477, Shewanella_baltica_S15_bc12__testmultiplegenomes.RAST.CDS.295, Shewanella_baltica_S15_bc12__testmultiplegenomes.RAST.CDS.296, Shewanella_baltica_S15_bc12__testmultiplegenomes.RAST.CDS.1185, Shewanella_baltica_S15_bc12__testmultiplegenomes.RAST.CDS.2539, Shewanella_baltica_S15_bc12__testmultiplegenomes.RAST.CDS.2165, Shewanella_baltica_S15_bc12__testmultiplegenomes.RAST.CDS.4346, Shewanella_baltica_S15_bc12__testmultiplegenomes.RAST.CDS.1342, Shewanella_baltica_S15_bc12__testmultiplegenomes.RAST.CDS.999, Shewanella_baltica_S15_bc12__testmultiplegenomes.RAST.CDS.998, Shewanella_baltica_S15_bc12__testmultiplegenomes.RAST.CDS.2162, Shewanella_baltica_S15_bc12__testmultiplegenomes.RAST.CDS.1607, Shewanella_baltica_S15_bc12__testmultiplegenomes.RAST.CDS.2187, Shewanella_baltica_S15_bc12__testmultiplegenomes.RAST.CDS.3524, Shewanella_baltica_S15_bc12__testmultiplegenomes.RAST.CDS.2374, Shewanella_baltica_S15_bc12__testmultiplegenomes.RAST.CDS.2472, Shewanella_baltica_S15_bc12__testmultiplegenomes.RAST.CDS.1234, Shewanella_baltica_S15_bc12__testmultiplegenomes.RAST.CDS.1235, Shewanella_baltica_S15_bc12__testmultiplegenomes.RAST.CDS.341, Shewanella_baltica_S15_bc12__testmultiplegenomes.RAST.CDS.2288, Shewanella_baltica_S15_bc12__testmultiplegenomes.RAST.CDS.2389, Shewanella_baltica_S15_bc12__testmultiplegenomes.RAST.CDS.3934, Shewanella_baltica_S15_bc12__testmultiplegenomes.RAST.CDS.3935, Shewanella_baltica_S15_bc12__testmultiplegenomes.RAST.CDS.1826, Shewanella_baltica_S15_bc12__testmultiplegenomes.RAST.CDS.3642, Shewanella_baltica_S15_bc12__testmultiplegenomes.RAST.CDS.3529, Shewanella_baltica_S15_bc12__testmultiplegenomes.RAST.CDS.3332, Shewanella_baltica_S15_bc12__testmultiplegenomes.RAST.CDS.4700, Shewanella_baltica_S15_bc12__testmultiplegenomes.RAST.CDS.252, Shewanella_baltica_S15_bc12__testmultiplegenomes.RAST.CDS.251